Glycine and Serine Metabolism in an organism or community that the file does not name
Subsystem of GCF_027695885.1 (pascalaldo/bigg_models_data), a genome-scale metabolic model of an organism or community that the file does not name. It holds 11 reactions and 16 genes.
The model file names no subsystems; reactions are grouped by the subsystem or pathway that their identifiers have in BiGG, VMH, KEGG or MetaCyc, so a group may be only a fragment of its pathway.

1. 4-hydroxy-L-threonine aldolase
   4-Hydroxy-L-threonine <-> Glycolaldehyde + Glycine  (cytosol)

2. Glycine hydroxymethyltransferase, reversible, EC 2.1.2.1
   L-Serine + 5,6,7,8-Tetrahydrofolate <-> Glycine + H2O + 5,10-Methylenetetrahydrofolate  (cytosol)
   Genes: CLOINNGCF_027695885_15575
   Rhea 15481, 15482; KEGG R00945; MetaNetX MNXR100142

3. D-serine dehydrogenase
   NADP+ + D-Serine <-> 2-Aminomalonate semialdehyde + H+ + NADPH  (cytosol)
   Genes: CLOINNGCF_027695885_17090
   Rhea 30107, 30108; MetaNetX MNXR97797

4. L-serine dehydrogenase, EC 1.1.1.276
   NADP+ + L-Serine <-> 2-Aminomalonate semialdehyde + H+ + NADPH  (cytosol)
   Genes: CLOINNGCF_027695885_17090
   Rhea 21596, 21597; KEGG R06126; MetaNetX MNXR101242

5. Glycerate kinase, EC 2.7.1.165, 2.7.1.31
   ATP + (R)-Glycerate -> D-Glycerate 2-phosphate + ADP + H+  (cytosol)
   Genes: CLOINNGCF_027695885_10310
   Rhea 27377, 27378; KEGG R08572; MetaNetX MNXR100329

6. Homoserine dehydrogenase  NADH   irreversible, EC 1.1.1.3
   L-Aspartate 4-semialdehyde + H+ + NADH -> L-Homoserine + NAD+  (cytosol)
   Genes: CLOINNGCF_027695885_05715
   Rhea 15757, 15758; KEGG R01773; MetaNetX MNXR100735

7. Phosphoglycerate dehydrogenase, EC 1.1.1.95
   3-Phospho-D-glycerate + NAD+ -> 3-Phosphohydroxypyruvate + H+ + NADH  (cytosol)
   Genes: CLOINNGCF_027695885_08175 or CLOINNGCF_027695885_13505 or CLOINNGCF_027695885_13670 or CLOINNGCF_027695885_14410 or CLOINNGCF_027695885_15335 or (CLOINNGCF_027695885_01005 and CLOINNGCF_027695885_14410)
   Rhea 12641, 12642; KEGG R01513; MetaNetX MNXR102527

8. Phosphoserine transaminase, EC 2.6.1.52
   3-Phosphohydroxypyruvate + L-Glutamate -> 2-Oxoglutarate + O-Phospho-L-serine  (cytosol)
   Genes: CLOINNGCF_027695885_13665
   Rhea 14329, 14330; KEGG R04173; MetaNetX MNXR103225

9. Phosphoserine phosphatase (L-serine), EC 3.1.3.3
   H2O + O-Phospho-L-serine -> Phosphate + L-Serine  (cytosol)
   Genes: CLOINNGCF_027695885_18720
   Rhea 21208, 21209; KEGG R00582; MetaNetX MNXR103260

10. L-serine deaminase, EC 4.3.1.15, 4.3.1.17, 4.3.1.19
   L-Serine -> Ammonium + Pyruvate  (cytosol)
   Genes: CLOINNGCF_027695885_02570 or CLOINNGCF_027695885_15240 or CLOINNGCF_027695885_20605
   Rhea 19169, 19170; KEGG R00220, R00223; MetaNetX MNXR104339

11. L-threonine dehydrogenase, EC 1.1.1.103
   NAD+ + L-Threonine -> L-2-Amino-3-oxobutanoate + H+ + NADH  (cytosol)
   Genes: CLOINNGCF_027695885_00285
   Rhea 13161, 13162; KEGG R01465; MetaNetX MNXR103402

Genes: CLOINNGCF_027695885_17090, CLOINNGCF_027695885_15575, CLOINNGCF_027695885_10310, CLOINNGCF_027695885_05715, CLOINNGCF_027695885_08175, CLOINNGCF_027695885_13505, CLOINNGCF_027695885_13670, CLOINNGCF_027695885_14410, CLOINNGCF_027695885_15335, CLOINNGCF_027695885_01005, CLOINNGCF_027695885_13665, CLOINNGCF_027695885_18720, CLOINNGCF_027695885_02570, CLOINNGCF_027695885_15240, CLOINNGCF_027695885_20605, CLOINNGCF_027695885_00285